Pathway: Metabolic pathways - Natronobacterium lacisalsi (part 5 of 6)
KEGG pathway hlc01100
Organism: Natronobacterium lacisalsi (Prokaryotes > Archaea > Methanobacteriota > Natronobacterium)
The steps and any description are KEGG's general ones. This genome's genes are matched to them by orthology.

Further reactions
3'-Phosphoadenylyl sulfate <=> Sulfite. Thioredoxin + 3'-Phosphoadenylyl sulfate <=> Thioredoxin disulfide + Sulfite + Adenosine 3',5'-bisphosphate (R02021, EC 1.8.4.8). Catalysed by phosphoadenosine phosphosulfate reductase: CHINAEXTREME15905.
UDP-alpha-D-galactose <=> UDP-glucose. UDP-glucose <=> UDP-alpha-D-galactose (R00291, EC 5.1.3.2). Catalysed by UDP-glucose 4-epimerase: CHINAEXTREME02555, CHINAEXTREME02825, CHINAEXTREME07450, CHINAEXTREME14420, CHINAEXTREME16625.
2-Oxo-2,3-dihydrofuran-5-acetate <=> 3-Oxoadipate. 2-Oxo-2,3-dihydrofuran-5-acetate + H2O <=> 3-Oxoadipate (R02991, EC 3.1.1.24). Catalysed by 3-oxoadipate enol-lactonase: CHINAEXTREME04440.
2,5-Dioxopentanoate <=> 2-Oxoglutarate. 2,5-Dioxopentanoate + NADP+ + H2O <=> 2-Oxoglutarate + NADPH + H+ (R00264, EC 1.2.1.3). Catalysed by aldehyde dehydrogenase (NAD+): CHINAEXTREME09180, CHINAEXTREME19360.
L-Proline <=> (S)-1-Pyrroline-5-carboxylate. L-Proline + Quinone <=> (S)-1-Pyrroline-5-carboxylate + Hydroquinone (R01253, EC 1.5.5.2). Catalysed by proline dehydrogenase: CHINAEXTREME09205, CHINAEXTREME19355.
GMP <=> Guanosine. GMP + H2O <=> Guanosine + Orthophosphate (R01227, EC 3.1.3.5). Catalysed by 5'/3'-nucleotidase: CHINAEXTREME17310, CHINAEXTREME19810; 5'-nucleotidase / UDP-sugar diphosphatase: CHINAEXTREME02175.
alpha-D-Glucose 6-phosphate <=> D-Glucose 1-phosphate. D-Glucose 1-phosphate <=> alpha-D-Glucose 6-phosphate (R00959, EC 5.4.2.2). Catalysed by phosphomannomutase / phosphoglucomutase: CHINAEXTREME05475.
Phosphatidylserine <=> Phosphatidylethanolamine. Phosphatidylserine <=> Phosphatidylethanolamine + CO2 (R02055, EC 4.1.1.65). Catalysed by phosphatidylserine decarboxylase: CHINAEXTREME17970.
Dihydrolipoylprotein <=> Enzyme N6-(dihydrolipoyl)lysine. Dihydrolipoylprotein + Lipoyl-carrier protein E2 <=> Glycine cleavage system H + Enzyme N6-(dihydrolipoyl)lysine (R12432, EC 2.3.1.204). Catalysed by lipoyl-[GcvH]:protein N-lipoyltransferase: CHINAEXTREME02660.
L-Arogenate <=> L-Phenylalanine. L-Arogenate <=> L-Phenylalanine + H2O + CO2 (R00691, EC 4.2.1.51). Catalysed by prephenate dehydratase: CHINAEXTREME05715.
Nitrate <=> Nitrite. Nitrate + Hydroquinone <=> Nitrite + Quinone + H2O (R09497, EC 1.7.5.1). Catalysed by nitrate reductase / nitrite oxidoreductase, alpha subunit: CHINAEXTREME02345; nitrate reductase / nitrite oxidoreductase, beta subunit: CHINAEXTREME02340.
D-Glucose 1-phosphate <=> D-Glucose 6-phosphate (R08639, EC 5.4.2.2). Catalysed by phosphomannomutase / phosphoglucomutase: CHINAEXTREME05475.
Hexadecanoic acid <=> Palmitoyl-CoA. ATP + Hexadecanoic acid + CoA <=> AMP + Palmitoyl-CoA + Diphosphate (R01280, EC 6.2.1.3). Catalysed by long-chain-fatty-acid---CoA ligase: CHINAEXTREME02430, CHINAEXTREME02435.
Ubiquinone + NADH + H+ => Ubiquinol + NAD+. Ubiquinone + NADH + H+ + 4 H+ <=> Ubiquinol + NAD+ + 4 H+ (R11945, EC 7.1.1.2). Catalysed by NADH-quinone oxidoreductase subunit A: CHINAEXTREME20115; NADH-quinone oxidoreductase subunit B: CHINAEXTREME20110; NADH-quinone oxidoreductase subunit H: CHINAEXTREME20100; NADH-quinone oxidoreductase subunit I: CHINAEXTREME20095; NADH-quinone oxidoreductase subunit K: CHINAEXTREME20080; NADH-quinone oxidoreductase subunit L: CHINAEXTREME20075; NADH-quinone oxidoreductase subunit M: CHINAEXTREME20070; NADH-quinone oxidoreductase subunit N: CHINAEXTREME20065; NADH-quinone oxidoreductase subunit C/D: CHINAEXTREME00230, CHINAEXTREME07770, CHINAEXTREME20105.
D-Ribose 5-phosphate <=> 5-Phospho-alpha-D-ribose 1-diphosphate. ATP + D-Ribose 5-phosphate <=> AMP + 5-Phospho-alpha-D-ribose 1-diphosphate (R01049, EC 2.7.6.1). Catalysed by ribose-phosphate pyrophosphokinase: CHINAEXTREME05460.
(Glc)3 (GlcNAc)2 (Man)9 (PP-Dol)1 + Protein asparagine <=> Dolichyl diphosphate + (Glc)3 (GlcNAc)2 (Man)9 (Asn)1. Protein asparagine + G00008 <=> Dolichyl diphosphate + G00009 (R05976, EC 2.4.99.18). Catalysed by dolichyl-diphosphooligosaccharide---protein glycosyltransferase: CHINAEXTREME14455.
ADP + Orthophosphate <=> ATP + H2O. ATP + H2O <=> ADP + Orthophosphate (R00086, EC 3.6.1.15). Catalysed by nucleoside-triphosphatase: CHINAEXTREME08760.
D-Ribose 5-phosphate + D-Glyceraldehyde 3-phosphate + L-Glutamine <=> Pyridoxal phosphate. D-Ribose 5-phosphate + D-Glyceraldehyde 3-phosphate + L-Glutamine <=> Pyridoxal phosphate + L-Glutamate + 3 H2O + Orthophosphate (R10089, EC 4.3.3.6). Catalysed by pyridoxal 5'-phosphate synthase pdxS subunit: CHINAEXTREME07950; pyridoxal 5'-phosphate synthase pdxT subunit: CHINAEXTREME06890.
2-Oxoadipate <=> Glutaryl-CoA. 2-Oxoadipate + CoA + NAD+ <=> Glutaryl-CoA + CO2 + NADH + H+ (R01933, EC 1.2.1.-). Catalysed by dihydrolipoyl dehydrogenase: CHINAEXTREME05950.
3-Oxostearoyl-[acp] <=> (3R)-3-Hydroxyoctadecanoyl-[acyl-carrier protein]. 3-Oxostearoyl-[acp] + NADPH + H+ <=> (3R)-3-Hydroxyoctadecanoyl-[acyl-carrier protein] + NADP+ (R07763, EC 1.1.1.100). Catalysed by 3-oxoacyl-[acyl-carrier protein] reductase: CHINAEXTREME08410, CHINAEXTREME08705, CHINAEXTREME12245, CHINAEXTREME12590, CHINAEXTREME19555.
Octanoic acid <=> [Lipoyl-carrier protein E2]-N6-octanoyl-L-lysine. ATP + Octanoic acid + Lipoyl-carrier protein E2 <=> [Lipoyl-carrier protein E2]-N6-octanoyl-L-lysine + AMP + Diphosphate (R12429, EC 6.3.1.20). Catalysed by lipoate---protein ligase: CHINAEXTREME09295.
Acetoacetyl-CoA <=> (S)-3-Hydroxybutanoyl-CoA. (S)-3-Hydroxybutanoyl-CoA + NADP+ <=> Acetoacetyl-CoA + NADPH + H+ (R01976, EC 1.1.1.157). Catalysed by 3-hydroxybutyryl-CoA dehydrogenase: CHINAEXTREME02590, CHINAEXTREME19215.
(R)-3-Hydroxybutanoyl-CoA <=> Poly-beta-hydroxybutyrate. n (R)-3-Hydroxybutanoyl-CoA <=> Poly-beta-hydroxybutyrate + n CoA (R04254, EC 2.3.1.304). Catalysed by poly[(R)-3-hydroxyalkanoate] polymerase subunit PhaC: CHINAEXTREME12585; poly[(R)-3-hydroxyalkanoate] polymerase subunit PhaE: CHINAEXTREME12580.
3-Oxopropanoate <=> beta-Alanine. beta-Alanine + 2-Oxoglutarate <=> 3-Oxopropanoate + L-Glutamate (R00908, EC 2.6.1.19). Catalysed by 4-aminobutyrate aminotransferase: CHINAEXTREME16270.
Propanoyl-CoA <=> 2-Methylacetoacetyl-CoA. Propanoyl-CoA + Acetyl-CoA <=> CoA + 2-Methylacetoacetyl-CoA (R00927, EC 2.3.1.16). Catalysed by acetyl-CoA acyltransferase: CHINAEXTREME02480, CHINAEXTREME02635.
L-Glutamate <=> L-Glutamine. L-Glutamine + H2O <=> L-Glutamate + Ammonia (R00256, EC 3.5.1.2, 6.3.5.5). Catalysed by carbamoyl-phosphate synthase large subunit: CHINAEXTREME17985; carbamoyl-phosphate synthase small subunit: CHINAEXTREME01090; phosphoribosylformylglycinamidine synthase subunit PurQ / glutaminase: CHINAEXTREME01590.
2-Oxoglutarate <=> L-Glutamate. L-Glutamate + NAD+ + H2O <=> 2-Oxoglutarate + Ammonia + NADH + H+ (R00243, EC 1.4.1.3). Catalysed by glutamate dehydrogenase (NAD(P)+): CHINAEXTREME19290, CHINAEXTREME19305.
2-Hydroxy-3-oxopropanoate <=> 2-Dehydro-3-deoxy-D-glucarate. 2-Hydroxy-3-oxopropanoate + Pyruvate <=> 2-Dehydro-3-deoxy-D-glucarate (R03277, EC 4.1.2.20). Catalysed by 2-dehydro-3-deoxyglucarate aldolase: CHINAEXTREME06445.
(4R)-4-Hydroxy-2-oxoglutarate <=> L-erythro-4-Hydroxyglutamate. L-erythro-4-Hydroxyglutamate + 2-Oxoglutarate <=> (4R)-4-Hydroxy-2-oxoglutarate + L-Glutamate (R05052, EC 2.6.1.1). Catalysed by aspartate aminotransferase: CHINAEXTREME10220, CHINAEXTREME13150, CHINAEXTREME20140.
L-Serine + Glyoxylate <=> Glycine + Hydroxypyruvate. L-Serine + Pyruvate <=> Hydroxypyruvate + L-Alanine (R00585, EC 2.6.1.51). Catalysed by alanine-glyoxylate transaminase / serine-glyoxylate transaminase / serine-pyruvate transaminase: CHINAEXTREME14780.
Glycine <=> L-Threonine. L-Threonine <=> Glycine + Acetaldehyde (R00751, EC 4.1.2.48). Catalysed by threonine aldolase: CHINAEXTREME04270.
Ammonia <=> Hydroxylamine. Ammonia + NAD+ + H2O <=> Hydroxylamine + NADH + H+ (R00143, EC 1.7.99.1). Catalysed by nitrite reductase (NO-forming) / hydroxylamine reductase: CHINAEXTREME12935.
Ammonia <=> Carbamoyl phosphate. ATP + Ammonia + HCO3- <=> ADP + Carbamoyl phosphate + H2O (R00150, EC 2.7.2.2). Catalysed by carbamate kinase: CHINAEXTREME12095.
(S)-Lactate <=> Acetate. (S)-Lactate + Oxygen <=> Acetate + CO2 + H2O (R00319, EC 1.13.12.4). Catalysed by lactate 2-monooxygenase: CHINAEXTREME02330.
Acetate <=> Acetyl-CoA. ATP + Acetate + CoA <=> ADP + Acetyl-CoA + Orthophosphate (R00229, EC 6.2.1.13). Catalysed by acetate---CoA ligase (ADP-forming): CHINAEXTREME13750, CHINAEXTREME20165.
Acetate <=> Acetyl adenylate. ATP + Acetate <=> Diphosphate + Acetyl adenylate (R00316, EC 6.2.1.1). Catalysed by acetyl-CoA synthetase: CHINAEXTREME00710, CHINAEXTREME07620, CHINAEXTREME14135, CHINAEXTREME15980, CHINAEXTREME18670, CHINAEXTREME18680.
Acetyl adenylate <=> Acetyl-CoA. Acetyl adenylate + CoA <=> AMP + Acetyl-CoA (R00236, EC 6.2.1.1). Catalysed by acetyl-CoA synthetase: CHINAEXTREME00710, CHINAEXTREME07620, CHINAEXTREME14135, CHINAEXTREME15980, CHINAEXTREME18670, CHINAEXTREME18680.
Acetaldehyde <=> Acetate. Acetaldehyde + NAD+ + H2O <=> Acetate + NADH + H+ (R00710, EC 1.2.1.3). Catalysed by aldehyde dehydrogenase (NAD+): CHINAEXTREME09180, CHINAEXTREME19360.
alpha-D-Ribose 1,2-cyclic phosphate 5-phosphate <=> D-Ribose 1,5-bisphosphate. alpha-D-Ribose 1,2-cyclic phosphate 5-phosphate + H2O <=> D-Ribose 1,5-bisphosphate (R10205, EC 3.1.4.55). Catalysed by phosphoribosyl 1,2-cyclic phosphate phosphodiesterase: CHINAEXTREME07040.
Pyruvate <=> (R)-Lactate. (R)-Lactate + 2 Ferricytochrome c <=> Pyruvate + 2 Ferrocytochrome c + 2 H+ (R00197, EC 1.1.2.4). Catalysed by D-lactate dehydrogenase (cytochrome): CHINAEXTREME13120.
Acetyl phosphate <=> Acetate. Acetyl phosphate + H2O <=> Acetate + Orthophosphate (R00317, EC 3.6.1.7). Catalysed by acylphosphatase: CHINAEXTREME12625.
Pyruvate <=> L-Cysteine. L-Cysteine + H2O <=> Hydrogen sulfide + Pyruvate + Ammonia (R00782, EC 4.4.1.1). Catalysed by cystathionine gamma-lyase: CHINAEXTREME10005.
L-Cystine <=> Thiocysteine. L-Cystine + H2O <=> Pyruvate + Ammonia + Thiocysteine (R02408, EC 4.4.1.1). Catalysed by cystathionine gamma-lyase: CHINAEXTREME10005.
L-Cysteate <=> 3-Sulfopyruvate. L-Cysteate + 2-Oxoglutarate <=> 3-Sulfopyruvate + L-Glutamate (R02433, EC 2.6.1.1). Catalysed by aspartate aminotransferase: CHINAEXTREME10220, CHINAEXTREME13150, CHINAEXTREME20140.
Pyruvate <=> Mercaptopyruvate. Mercaptopyruvate + Thioredoxin <=> Hydrogen sulfide + Pyruvate + Thioredoxin disulfide (R03105, EC 2.8.1.2). Catalysed by thiosulfate/3-mercaptopyruvate sulfurtransferase: CHINAEXTREME00715, CHINAEXTREME08745.
3-Sulfinylpyruvate <=> 3-Sulfino-L-alanine. 3-Sulfino-L-alanine + 2-Oxoglutarate <=> 3-Sulfinylpyruvate + L-Glutamate (R02619, EC 2.6.1.1). Catalysed by aspartate aminotransferase: CHINAEXTREME10220, CHINAEXTREME13150, CHINAEXTREME20140.
Mercaptopyruvate <=> L-Cysteine. L-Cysteine + 2-Oxoglutarate <=> Mercaptopyruvate + Glutamate (R00896, EC 2.6.1.1). Catalysed by aspartate aminotransferase: CHINAEXTREME10220, CHINAEXTREME13150, CHINAEXTREME20140.
Phosphoenolpyruvate <=> Pyruvate. Nucleoside triphosphate + Pyruvate <=> NDP + Phosphoenolpyruvate (R02320, EC 2.7.1.40). Catalysed by pyruvate kinase: CHINAEXTREME00510.
Phosphoenolpyruvate <=> Enolpyruvoyl-2-diphospho-5'-guanosine. Phosphoenolpyruvate + GTP <=> Enolpyruvoyl-2-diphospho-5'-guanosine + Diphosphate (R12646, EC 2.7.7.105). Catalysed by 2-phospho-L-lactate/phosphoenolpyruvate guanylyltransferase: CHINAEXTREME01800.
Enolpyruvoyl-2-diphospho-5'-guanosine <=> Dehydro coenzyme F420-0. Enolpyruvoyl-2-diphospho-5'-guanosine + 7,8-Didemethyl-8-hydroxy-5-deazariboflavin <=> GMP + Dehydro coenzyme F420-0 (R12648, EC 2.7.8.28). Catalysed by LPPG:FO 2-phospho-L-lactate transferase: CHINAEXTREME12800.
Oxaloacetate <=> L-Aspartate. L-Aspartate + H2O + Oxygen <=> Oxaloacetate + Ammonia + Hydrogen peroxide (R00357, EC 1.4.3.16). Catalysed by L-aspartate oxidase: CHINAEXTREME02125.
L-Threonine O-3-phosphate <=> D-1-Aminopropan-2-ol O-phosphate. L-Threonine O-3-phosphate <=> D-1-Aminopropan-2-ol O-phosphate + CO2 (R06530, EC 4.1.1.81). Catalysed by threonine-phosphate decarboxylase: CHINAEXTREME08780.
2-Oxoglutarate <=> Succinyl-CoA. 2-Oxoglutarate + CoA + NAD+ <=> Succinyl-CoA + CO2 + NADH + H+ (R08549, EC 1.2.1.105). Catalysed by dihydrolipoyl dehydrogenase: CHINAEXTREME05950.
D-Glutamate <=> D-Glutamine. D-Glutamine + H2O <=> D-Glutamate + Ammonia (R01579, EC 3.5.1.2). Catalysed by phosphoribosylformylglycinamidine synthase subunit PurQ / glutaminase: CHINAEXTREME01590.
trans,trans-Farnesyl diphosphate <=> Squalene. 2 trans,trans-Farnesyl diphosphate + NADPH + H+ <=> Squalene + 2 Diphosphate + NADP+ (R06223, EC 2.5.1.21). Catalysed by farnesyl-diphosphate farnesyltransferase: CHINAEXTREME19195.
5'-Methylthioadenosine <=> 5'-S-Methyl-5'-thioinosine. 5'-Methylthioadenosine + H2O <=> 5'-S-Methyl-5'-thioinosine + Ammonia (R09660, EC 3.5.4.31). Catalysed by 5-methylthioadenosine/S-adenosylhomocysteine deaminase: CHINAEXTREME05195, CHINAEXTREME18855.
2-Methylpropanoyl-CoA <=> 2-Methylprop-2-enoyl-CoA. 2-Methylpropanoyl-CoA + Acceptor <=> 2-Methylprop-2-enoyl-CoA + Reduced acceptor (R02661, EC 1.3.8.7). Catalysed by acyl-CoA dehydrogenase: CHINAEXTREME18815, CHINAEXTREME18990.
(S)-Methylmalonate semialdehyde <=> Methylmalonate. (S)-Methylmalonate semialdehyde + NAD+ + H2O <=> Methylmalonate + NADH + H+ (R03869, EC 1.2.1.3). Catalysed by aldehyde dehydrogenase (NAD+): CHINAEXTREME09180, CHINAEXTREME19360.
2-Phenylacetamide <=> Phenylacetic acid. 2-Phenylacetamide + H2O <=> Phenylacetic acid + Ammonia (R02540, EC 3.5.1.4). Catalysed by amidase: CHINAEXTREME03685, CHINAEXTREME08305, CHINAEXTREME15930.
L-Phenylalanine <=> 2-Phenylacetamide. L-Phenylalanine + Oxygen <=> 2-Phenylacetamide + CO2 (R00698, EC 1.11.1.21). Catalysed by catalase-peroxidase: CHINAEXTREME18920.
4-Coumaryl alcohol <=> p-Hydroxyphenyl lignin (R04007, EC 1.11.1.21). Catalysed by catalase-peroxidase: CHINAEXTREME18920.
Coniferyl alcohol <=> Guaiacyl lignin (R02596, EC 1.11.1.21). Catalysed by catalase-peroxidase: CHINAEXTREME18920.
Sinapyl alcohol <=> Syringyl lignin (R03919, EC 1.11.1.21). Catalysed by catalase-peroxidase: CHINAEXTREME18920.
Itaconate <=> Itaconyl-CoA. ATP + Itaconate + CoA <=> ADP + Orthophosphate + Itaconyl-CoA (R02404, EC 6.2.1.5). Catalysed by succinyl-CoA synthetase alpha subunit: CHINAEXTREME10650; succinyl-CoA synthetase beta subunit: CHINAEXTREME10645.
Glycerone phosphate <=> Methylglyoxal. Glycerone phosphate <=> Methylglyoxal + Orthophosphate (R01016, EC 4.2.3.3). Catalysed by methylglyoxal synthase: CHINAEXTREME14000.
6-Deoxy-5-ketofructose 1-phosphate <=> 2-Amino-3,7-dideoxy-D-threo-hept-6-ulosonic acid. L-Aspartate 4-semialdehyde + 6-Deoxy-5-ketofructose 1-phosphate <=> 2-Amino-3,7-dideoxy-D-threo-hept-6-ulosonic acid + Hydroxypyruvaldehyde phosphate (R08568, EC 2.2.1.10). Catalysed by fructose-bisphosphate aldolase / 2-amino-3,7-dideoxy-D-threo-hept-6-ulosonate synthase: CHINAEXTREME00240.
2-Amino-3,7-dideoxy-D-threo-hept-6-ulosonic acid <=> 3-Dehydroquinate. 2-Amino-3,7-dideoxy-D-threo-hept-6-ulosonic acid + H2O + NAD+ <=> 3-Dehydroquinate + Ammonia + NADH + H+ (R08569, EC 1.4.1.24). Catalysed by 3-dehydroquinate synthase II: CHINAEXTREME00870.
GDP <=> GTP. GTP + Pyruvate <=> GDP + Phosphoenolpyruvate (R00430, EC 2.7.1.40). Catalysed by pyruvate kinase: CHINAEXTREME00510.
GTP <=> 3',5'-Cyclic GMP. GTP <=> 3',5'-Cyclic GMP + Diphosphate (R00434, EC 4.6.1.1). Catalysed by adenylate cyclase, class 2: CHINAEXTREME15530.
3',5'-Cyclic GMP <=> GMP. 3',5'-Cyclic GMP + H2O <=> GMP (R01234, EC 3.1.4.17). Catalysed by 3',5'-cyclic-nucleotide phosphodiesterase: CHINAEXTREME06090.
Xanthosine 5'-phosphate <=> Xanthosine. Xanthosine 5'-phosphate + H2O <=> Xanthosine + Orthophosphate (R02719, EC 3.1.3.5). Catalysed by 5'/3'-nucleotidase: CHINAEXTREME17310, CHINAEXTREME19810; 5'-nucleotidase / UDP-sugar diphosphatase: CHINAEXTREME02175.
dGTP <=> dGMP. dGTP + H2O <=> dGMP + Diphosphate (R01855, EC 3.6.1.-). Catalysed by XTP/dITP diphosphohydrolase: CHINAEXTREME07760.
Deoxyguanosine <=> dGMP. dGMP + H2O <=> Deoxyguanosine + Orthophosphate (R01968, EC 3.1.3.5). Catalysed by 5'/3'-nucleotidase: CHINAEXTREME17310, CHINAEXTREME19810; 5'-nucleotidase / UDP-sugar diphosphatase: CHINAEXTREME02175.
GTP <=> 2-Amino-5-formylamino-6-(5-phospho-D-ribosylamino)pyrimidin-4(3H)-one. GTP + 3 H2O <=> 2-Amino-5-formylamino-6-(5-phospho-D-ribosylamino)pyrimidin-4(3H)-one + 2 Orthophosphate (R07306, EC 3.5.4.29). Catalysed by GTP cyclohydrolase IIa: CHINAEXTREME16115.
GTP <=> 7,8-Dihydroneopterin 2',3'-cyclic phosphate. GTP + H2O <=> 7,8-Dihydroneopterin 2',3'-cyclic phosphate + Formate + Diphosphate (R10348, EC 3.5.4.39). Catalysed by GTP cyclohydrolase IV: CHINAEXTREME02245.
Dihydrofolate <=> Folate. Dihydrofolate + NAD+ <=> Folate + NADH + H+ (R02235, EC 1.5.1.3). Catalysed by dihydrofolate reductase: CHINAEXTREME16305.
Folate <=> Tetrahydrofolate. Tetrahydrofolate + 2 NAD+ <=> Folate + 2 NADH + 2 H+ (R00937, EC 1.5.1.3). Catalysed by dihydrofolate reductase: CHINAEXTREME16305.
Tetrahydrofolate <=> 10-Formyltetrahydrofolate. 10-Formyltetrahydrofolate + H2O <=> Formate + Tetrahydrofolate (R00944, EC 3.5.1.10). Catalysed by formyltetrahydrofolate deformylase: CHINAEXTREME01620.
Folinic acid <=> 5,10-Methenyltetrahydrofolate. ATP + Folinic acid + H+ <=> ADP + Orthophosphate + 5,10-Methenyltetrahydrofolate (R02301, EC 6.3.3.2). Catalysed by 5-formyltetrahydrofolate cyclo-ligase: CHINAEXTREME01045.
Tetrahydrofolate <=> 10-Formyltetrahydrofolate. L-Methionyl-tRNA + 10-Formyltetrahydrofolate <=> Tetrahydrofolate + N-Formylmethionyl-tRNA (R03940, EC 2.1.2.9). Catalysed by methionyl-tRNA formyltransferase: CHINAEXTREME07150.
Tetrahydrofolate <=> 5,10-Methenyltetrahydrofolate. 5'-Phosphoribosylglycinamide + 5,10-Methenyltetrahydrofolate + H2O <=> 5'-Phosphoribosyl-N-formylglycinamide + Tetrahydrofolate (R04326, EC 2.1.2.2). Catalysed by phosphoribosylglycinamide/phosphoribosylaminoimidazolecarboxamide formyltransferase: CHINAEXTREME01120.
Folate <=> Tetrahydrofolate. Tetrahydrofolate + 2 NADP+ <=> Folate + 2 NADPH + 2 H+ (R00940, EC 1.5.1.3). Catalysed by dihydrofolate reductase: CHINAEXTREME16305.
Dihydrofolate <=> Folate. Dihydrofolate + NADP+ <=> Folate + NADPH + H+ (R02236, EC 1.5.1.3). Catalysed by dihydrofolate reductase: CHINAEXTREME16305.
L-Methionine <=> Methanethiol. O-Acetyl-L-homoserine + Methanethiol <=> L-Methionine + Acetate (R00651, EC 2.5.1.49). Catalysed by O-acetylhomoserine (thiol)-lyase: CHINAEXTREME01850, CHINAEXTREME05555.
Methanethiol <=> Hydrogen sulfide. Methanethiol + Oxygen + H2O <=> Hydrogen sulfide + Formaldehyde + Hydrogen peroxide (R01851, EC 1.8.3.4). Catalysed by methanethiol oxidase: CHINAEXTREME03440.
Thiosulfate <=> Sulfite. Thiosulfate + Cyanide ion <=> Sulfite + Thiocyanate (R01931, EC 2.8.1.1). Catalysed by thiosulfate/3-mercaptopyruvate sulfurtransferase: CHINAEXTREME00715, CHINAEXTREME08745.
Adenylyl sulfate <=> P1,P4-Bis(5'-adenosyl)tetraphosphate. Adenylyl sulfate + ATP <=> Sulfate + P1,P4-Bis(5'-adenosyl)tetraphosphate (R01618, EC 2.7.7.53). Catalysed by ATP adenylyltransferase: CHINAEXTREME01770.
AMP <=> Adenine. AMP + Diphosphate <=> Adenine + 5-Phospho-alpha-D-ribose 1-diphosphate (R00190, EC 2.4.2.7). Catalysed by adenine phosphoribosyltransferase: CHINAEXTREME09240, CHINAEXTREME18975, CHINAEXTREME19680.
P1,P4-Bis(5'-adenosyl)tetraphosphate <=> ADP. ADP + ATP <=> Orthophosphate + P1,P4-Bis(5'-adenosyl)tetraphosphate (R00126, EC 2.7.7.53). Catalysed by ATP adenylyltransferase: CHINAEXTREME01770.
ATP <=> 3',5'-Cyclic AMP. ATP <=> 3',5'-Cyclic AMP + Diphosphate (R00089, EC 4.6.1.1). Catalysed by adenylate cyclase, class 2: CHINAEXTREME15530.
3',5'-Cyclic AMP <=> AMP. 3',5'-Cyclic AMP + H2O <=> AMP (R00191, EC 3.1.4.17). Catalysed by 3',5'-cyclic-nucleotide phosphodiesterase: CHINAEXTREME06090.
dATP <=> dADP. dATP + Pyruvate <=> dADP + Phosphoenolpyruvate (R01138, EC 2.7.1.40). Catalysed by pyruvate kinase: CHINAEXTREME00510.
dADP <=> dAMP. ATP + dAMP <=> ADP + dADP (R01547, EC 2.7.4.3). Catalysed by adenylate kinase: CHINAEXTREME15560; adenylate kinase: CHINAEXTREME12845.
dAMP <=> Deoxyadenosine. dAMP + H2O <=> Deoxyadenosine + Orthophosphate (R02088, EC 3.1.3.5). Catalysed by 5'/3'-nucleotidase: CHINAEXTREME17310, CHINAEXTREME19810; 5'-nucleotidase / UDP-sugar diphosphatase: CHINAEXTREME02175.
Sulfite <=> Sulfate. Sulfite + Oxygen + H2O <=> Sulfate + Hydrogen peroxide (R00533, EC 1.8.3.1). Catalysed by sulfite oxidase: CHINAEXTREME03410.
Dimethyl sulfide <=> Dimethyl sulfoxide. Dimethyl sulfide + Menaquinone + H2O <=> Dimethyl sulfoxide + Menaquinol (R09501, EC 1.8.5.3). Catalysed by dimethyl sulfoxide reductase iron-sulfur subunit: CHINAEXTREME00280; dimethyl sulfoxide reductase membrane subunit: CHINAEXTREME00275, CHINAEXTREME20670; anaerobic dimethyl sulfoxide reductase subunit A: CHINAEXTREME00285, CHINAEXTREME20680.
Cob(I)yrinate a,c diamide <=> Adenosyl cobyrinate a,c diamide. Cob(I)yrinate a,c diamide + ATP <=> Adenosyl cobyrinate a,c diamide + Triphosphate (R05220, EC 2.5.1.17). Catalysed by cob(I)alamin adenosyltransferase: CHINAEXTREME11035; cob(I)alamin adenosyltransferase: CHINAEXTREME15455.
1-(5'-Phosphoribosyl)-5-amino-4-imidazolecarboxamide <=> 5-Amino-4-imidazolecarboxyamide. 1-(5'-Phosphoribosyl)-5-amino-4-imidazolecarboxamide + Diphosphate <=> 5-Amino-4-imidazolecarboxyamide + 5-Phospho-alpha-D-ribose 1-diphosphate (R04378, EC 2.4.2.7). Catalysed by adenine phosphoribosyltransferase: CHINAEXTREME09240, CHINAEXTREME18975, CHINAEXTREME19680.
3-Methyl-2-oxobutanoic acid <=> L-Valine. L-Valine + H2O + NAD+ <=> 3-Methyl-2-oxobutanoic acid + Ammonia + NADH + H+ (R01434, EC 1.4.1.9). Catalysed by leucine dehydrogenase: CHINAEXTREME16345.
2-Oxobutanoate <=> Propanoyl-CoA. 2 Oxidized ferredoxin + 2-Oxobutanoate + CoA <=> 2 Reduced ferredoxin + Propanoyl-CoA + CO2 + 2 H+ (R01199, EC 1.2.7.1). Catalysed by pyruvate ferredoxin oxidoreductase alpha subunit: CHINAEXTREME18215; pyruvate ferredoxin oxidoreductase beta subunit: CHINAEXTREME18210.
(S)-3-Methyl-2-oxopentanoic acid <=> L-Isoleucine. L-Isoleucine + NAD+ + H2O <=> (S)-3-Methyl-2-oxopentanoic acid + Ammonia + NADH + H+ (R02196, EC 1.4.1.9). Catalysed by leucine dehydrogenase: CHINAEXTREME16345.
D-Fructose <=> D-Fructose 6-phosphate. ATP + D-Fructose <=> ADP + D-Fructose 6-phosphate (R00760, EC 2.7.1.4). Catalysed by fructokinase: CHINAEXTREME09925.
D-Fructose <=> D-Fructose 1-phosphate. ATP + D-Fructose <=> ADP + D-Fructose 1-phosphate (R00866, EC 2.7.1.3). Catalysed by ketohexokinase: CHINAEXTREME07650.
D-Fructose 1-phosphate <=> Glycerone phosphate. D-Fructose 1-phosphate <=> Glycerone phosphate + D-Glyceraldehyde (R02568, EC 4.1.2.13). Catalysed by fructose-bisphosphate aldolase, class I: CHINAEXTREME19225; fructose-bisphosphate aldolase / 2-amino-3,7-dideoxy-D-threo-hept-6-ulosonate synthase: CHINAEXTREME00240.
beta-D-Glucose <=> beta-D-Glucose 6-phosphate. ATP + beta-D-Glucose <=> ADP + beta-D-Glucose 6-phosphate (R01600, EC 2.7.1.2). Catalysed by glucokinase: CHINAEXTREME19095.
beta-D-Glucose <=> beta-D-Glucose 6-phosphate. beta-D-Glucose + ADP <=> beta-D-Glucose 6-phosphate + AMP (R09086, EC 2.7.1.147). Catalysed by ADP-dependent phosphofructokinase/glucokinase: CHINAEXTREME19235.
alpha-D-Glucose <=> Dextrin. Dextrin + H2O <=> D-Glucose + Dextrin (R01791, EC 3.2.1.10, 3.2.1.3). Catalysed by glucoamylase: CHINAEXTREME10105; oligo-1,6-glucosidase: CHINAEXTREME12360.
CMP <=> Cytidine. CMP + H2O <=> Cytidine + Orthophosphate (R00511, EC 3.1.3.5). Catalysed by 5'/3'-nucleotidase: CHINAEXTREME17310, CHINAEXTREME19810; 5'-nucleotidase / UDP-sugar diphosphatase: CHINAEXTREME02175.
Cytidine <=> Uridine. Cytidine + H2O <=> Uridine + Ammonia (R01878, EC 3.5.4.5). Catalysed by cytidine deaminase: CHINAEXTREME12535.
CMP <=> Cytidine. ATP + Cytidine <=> ADP + CMP (R00513, EC 2.7.1.48). Catalysed by uridine kinase: CHINAEXTREME17655.
CMP <=> Cytidine. UTP + Cytidine <=> UDP + CMP (R00516). Catalysed by uridine kinase: CHINAEXTREME17655.
CMP <=> Cytidine. GTP + Cytidine <=> GDP + CMP (R00517, EC 2.7.1.48). Catalysed by uridine kinase: CHINAEXTREME17655.
CMP <=> Cytidine. dATP + Cytidine <=> dADP + CMP (R01548). Catalysed by uridine kinase: CHINAEXTREME17655.
CMP <=> Cytidine. dGTP + Cytidine <=> dGDP + CMP (R02091). Catalysed by uridine kinase: CHINAEXTREME17655.
CMP <=> Cytidine. dCTP + Cytidine <=> dCDP + CMP (R02371). Catalysed by uridine kinase: CHINAEXTREME17655.
CMP <=> Cytidine. dUTP + Cytidine <=> dUDP + CMP (R02372). Catalysed by uridine kinase: CHINAEXTREME17655.
CDP <=> CMP. ATP + CMP <=> ADP + CDP (R00512, EC 2.7.4.25). Catalysed by CMP/dCMP kinase: CHINAEXTREME15580.
dCTP <=> dUTP. dCTP + H2O <=> dUTP + Ammonia (R02325, EC 3.5.4.13). Catalysed by dCTP deaminase: CHINAEXTREME16985.
dUDP <=> dUMP. ATP + dUMP <=> ADP + dUDP (R02098, EC 2.7.4.9). Catalysed by dTMP kinase: CHINAEXTREME01815.
L-Serine <=> 5,10-Methylenetetrahydromethanopterin. L-Serine + 5,6,7,8-Tetrahydromethanopterin <=> 5,10-Methylenetetrahydromethanopterin + Glycine + H2O (R09099, EC 2.1.2.1). Catalysed by glycine hydroxymethyltransferase: CHINAEXTREME16220.
Uroporphyrinogen I <=> Coproporphyrinogen I. Uroporphyrinogen I <=> Coproporphyrinogen I + 4 CO2 (R04972, EC 4.1.1.37). Catalysed by uroporphyrinogen decarboxylase: CHINAEXTREME13225.
Protoporphyrin <=> Magnesium protoporphyrin. ATP + Protoporphyrin + Magnesium cation + H2O <=> ADP + Orthophosphate + Magnesium protoporphyrin + 2 H+ (R03877, EC 6.6.1.1). Catalysed by magnesium chelatase subunit D: CHINAEXTREME18555.
Heme <=> Heme O. Heme + H2O + trans,trans-Farnesyl diphosphate <=> Heme O + Diphosphate (R07411, EC 2.5.1.141). Catalysed by heme o synthase: CHINAEXTREME12970, CHINAEXTREME19170.
Heme O <=> Heme A. Heme O + H2O + 2 Acceptor <=> Heme A + 2 Reduced acceptor (R07412, EC 1.17.99.9). Catalysed by heme a synthase: CHINAEXTREME12695.
L-Proline <=> D-Proline (R01255, EC 5.1.1.4). Catalysed by proline racemase: CHINAEXTREME08185.
alpha-D-Ribose 1-phosphate <=> D-Ribose 5-phosphate (R01057, EC 5.4.2.2, 5.4.2.7). Catalysed by phosphomannomutase / phosphoglucomutase: CHINAEXTREME05475; phosphopentomutase: CHINAEXTREME12560.
UMP <=> Uridine. UMP + H2O <=> Uridine + Orthophosphate (R00963, EC 3.1.3.5). Catalysed by 5'/3'-nucleotidase: CHINAEXTREME17310, CHINAEXTREME19810; 5'-nucleotidase / UDP-sugar diphosphatase: CHINAEXTREME02175.
UMP <=> Uracil. UMP + Diphosphate <=> Uracil + 5-Phospho-alpha-D-ribose 1-diphosphate (R00966, EC 2.4.2.9). Catalysed by uracil phosphoribosyltransferase: CHINAEXTREME05640.
UMP <=> Uridine. UTP + Uridine <=> UDP + UMP (R00967). Catalysed by uridine kinase: CHINAEXTREME17655.
UMP <=> Uridine. GTP + Uridine <=> GDP + UMP (R00968, EC 2.7.1.48). Catalysed by uridine kinase: CHINAEXTREME17655.
UMP <=> Uridine. ITP + Uridine <=> IDP + UMP (R00970). Catalysed by uridine kinase: CHINAEXTREME17655.
UMP <=> Uridine. dGTP + Uridine <=> dGDP + UMP (R01880). Catalysed by uridine kinase: CHINAEXTREME17655.
UMP <=> Uridine. dTTP + Uridine <=> dTDP + UMP (R02097). Catalysed by uridine kinase: CHINAEXTREME17655.
UMP <=> Uridine. dCTP + Uridine <=> dCDP + UMP (R02327). Catalysed by uridine kinase: CHINAEXTREME17655.
UMP <=> Uridine. dUTP + Uridine <=> dUDP + UMP (R02332). Catalysed by uridine kinase: CHINAEXTREME17655.
Riboflavin <=> FMN. FMN + H2O <=> Riboflavin + Orthophosphate (R00548, EC 3.1.3.102). Catalysed by FMN hydrolase / 5-amino-6-(5-phospho-D-ribitylamino)uracil phosphatase: CHINAEXTREME18245.
Riboflavin <=> FMN. CTP + Riboflavin <=> CDP + FMN (R08574, EC 2.7.1.161). Catalysed by riboflavin kinase, archaea type: CHINAEXTREME09165.
Thiamin diphosphate <=> Thiamin monophosphate. Thiamin diphosphate + H2O <=> Thiamin monophosphate + Orthophosphate (R00615, EC 3.6.1.15). Catalysed by nucleoside-triphosphatase: CHINAEXTREME08760.
Thiamin diphosphate <=> Thiamin triphosphate. Thiamin diphosphate + ADP <=> Thiamin triphosphate + AMP (R11319, EC 2.7.4.3). Catalysed by adenylate kinase: CHINAEXTREME15560.
Inositol 1-phosphate <=> myo-Inositol. Inositol 1-phosphate + H2O <=> myo-Inositol + Orthophosphate (R01185, EC 3.1.3.25). Catalysed by myo-inositol-1(or 4)-monophosphatase: CHINAEXTREME11040, CHINAEXTREME11890, CHINAEXTREME15825.
Links Ubiquinol and Ubiquinone. 2 Ubiquinol + Oxygen + 4 H+ <=> 2 Ubiquinone + 2 H2O + 4 H+ (R11325, EC 7.1.1.7). Catalysed by cytochrome bd ubiquinol oxidase subunit I: CHINAEXTREME18415; cytochrome bd ubiquinol oxidase subunit II: CHINAEXTREME18410.
Sucrose <=> D-Glucose + D-Fructose. Sucrose + H2O <=> D-Fructose + D-Glucose (R00801, EC 3.2.1.10). Catalysed by oligo-1,6-glucosidase: CHINAEXTREME12360.
D-Glucose + ADP-glucose <=> alpha,alpha-Trehalose. ADP-glucose + D-Glucose <=> alpha,alpha-Trehalose + ADP (R08946, EC 2.4.1.245). Catalysed by trehalose synthase: CHINAEXTREME19245.
alpha,alpha-Trehalose <=> D-Glucose. alpha,alpha-Trehalose + H2O <=> 2 D-Glucose (R00010, EC 3.2.1.28). Catalysed by alpha,alpha-trehalase: CHINAEXTREME10130.
UDP-glucose <=> alpha,alpha'-Trehalose 6-phosphate. UDP-glucose + alpha-D-Glucose 6-phosphate <=> UDP + alpha,alpha'-Trehalose 6-phosphate (R02737, EC 2.4.1.15). Catalysed by trehalose 6-phosphate synthase/phosphatase: CHINAEXTREME00420, CHINAEXTREME16385.
alpha,alpha'-Trehalose 6-phosphate <=> alpha,alpha-Trehalose. alpha,alpha'-Trehalose 6-phosphate + H2O <=> alpha,alpha-Trehalose + Orthophosphate (R02778, EC 3.1.3.12). Catalysed by trehalose 6-phosphate synthase/phosphatase: CHINAEXTREME00420, CHINAEXTREME16385.
UDP-glucose <=> alpha,alpha-Trehalose. UDP-glucose + D-Glucose <=> alpha,alpha-Trehalose + UDP (R11306, EC 2.4.1.245). Catalysed by trehalose synthase: CHINAEXTREME19245.
D-Glucuronolactone <=> D-Glucarate. D-Glucuronolactone + NAD+ + 2 H2O <=> D-Glucarate + NADH + H+ (R02957, EC 1.2.1.3). Catalysed by aldehyde dehydrogenase (NAD+): CHINAEXTREME09180, CHINAEXTREME19360.
5-Dehydro-4-deoxy-D-glucarate <=> 2-Hydroxy-3-oxopropanoate. 5-Dehydro-4-deoxy-D-glucarate <=> Pyruvate + 2-Hydroxy-3-oxopropanoate (R02754, EC 4.1.2.20). Catalysed by 2-dehydro-3-deoxyglucarate aldolase: CHINAEXTREME06445.
